# Acarbose and validamycin biosynthesis - Chryseobacterium sp. 6424
KEGG pathway chrz00525
Organism: Chryseobacterium sp. 6424 (Prokaryotes > Bacteria > Bacteroidota > Chryseobacterium)
Derived from the reference map by orthology, which does not show that the pathway is active here.
Class: Metabolism > Biosynthesis of other secondary metabolites

Reactions
D-Glucose 1-phosphate => dTDP-glucose. dTTP + D-Glucose 1-phosphate <=> Diphosphate + dTDP-glucose (R02328, EC 2.7.7.24). Catalysed by glucose-1-phosphate thymidylyltransferase: rfbA (CO230_02315), CO230_01040.
dTDP-glucose => dTDP-4-oxo-6-deoxy-D-glucose. dTDP-glucose <=> dTDP-4-oxo-6-deoxy-D-glucose + H2O (R06513, EC 4.2.1.46). Catalysed by dTDP-glucose 4,6-dehydratase: rfbB (CO230_02305).
